Nicotinate and nicotinamide metabolism in Pseudomonas syringae pv. tomato (strain DC3000)
Subsystem of Path2Models BMID000000140383, a genome-scale metabolic model of Pseudomonas syringae pv. tomato (strain DC3000). It holds 18 reactions and 15 genes.
The model assigns no subsystems; reactions are grouped by the KEGG pathway of their KEGG reaction, so a group may be only a fragment of its pathway. Arrows are two-way because the pipeline did not curate directions.

1. L-aspartate:oxygen oxidoreductase (MNXR55085_i), EC 1.4.3.16
   H(+) + hydrogen peroxide + Iminoaspartate ⇌ dioxygen + L-aspartate(1-)  (intracellular)
   Genes: nadB
   KEGG R00481

2. L-aspartate:NADP+ oxidoreductase (deaminating) (MNXR60407_i), EC 1.4.1.21
   H(+) + H(+) + Iminoaspartate + NADPH ⇌ L-aspartate(1-) + NADP(+)  (intracellular)
   Genes: nadB
   KEGG R07407

3. L-aspartate:NAD+ oxidoreductase (deaminating) (MNXR55081_i), EC 1.4.1.21
   H(+) + H(+) + NADH(2-) + Iminoaspartate ⇌ L-aspartate(1-) + NAD(+)  (intracellular)
   Genes: nadB
   KEGG R07410

4. deamido-NAD+:ammonia ligase (AMP-forming) (MNXR3769_i), EC 6.3.1.5, 6.3.5.1
   H(+) + diphosphate(3-) + AMP + NAD(+) ⇌ NH4(+) + ATP + deamido-NAD(2-)  (intracellular)
   Genes: nadE
   KEGG R00189

5. Deamino-NAD+ nucleotidohydrolase (MNXR1659_i), EC 3.6.1.22, 3.6.1.9
   H2O + deamido-NAD(2-) ⇌ 2 H(+) + AMP + nicotinate beta-D-ribonucleotide  (intracellular)
   Genes: nudC
   KEGG R03004

6. Nicotinate-nucleotide:pyrophosphate phosphoribosyltransferase (carboxylating) (MNXR55770_i), EC 2.4.2.19
   2 H(+) + 5-phosphoribosyl diphosphate + quinolinate(2-) ⇌ diphosphate(3-) + CO(2) + nicotinate beta-D-ribonucleotide  (intracellular)
   Genes: nadC
   KEGG R03348

7. Nicotinate D-ribonucleotide phosphohydrolase (MNXR3870_i), EC 3.1.3.5
   nicotinate beta-D-ribonucleotide + H2O ⇌ beta-D-ribosylnicotinate + phosphate  (intracellular)
   Genes: surE or PSPTO_RS11810 or PSPTO_RS15755
   KEGG R03346

8. ATP:nicotinamide-nucleotide adenylyltransferase (MNXR3836_i), EC 2.7.7.1, 2.7.7.18
   H(+) + nicotinate beta-D-ribonucleotide + ATP ⇌ diphosphate(3-) + deamido-NAD(2-)  (intracellular)
   Genes: nadD
   KEGG R03005

9. Deamido-NAD+:L-glutamine amido-ligase (AMP-forming) (MNXR33034_i), EC 6.3.1.5, 6.3.5.1
   H2O + ATP + deamido-NAD(2-) + L-glutamine zwitterion ⇌ H(+) + diphosphate(3-) + AMP + NAD(+) + L-glutamate  (intracellular)
   Genes: nadE
   KEGG R00257

10. NAD+ phosphohydrolase (MNXR3745_i), EC 3.6.1.22, 3.6.1.9, 6.5.1.2
   H2O + NAD(+) ⇌ 2 H(+) + AMP + beta-nicotinamide D-ribonucleotide  (intracellular)
   Genes: nudC
   KEGG R00103

11. ATP:nicotinamide-nucleotide adenylyltransferase (MNXR3827_i), EC 2.7.7.1, 2.7.7.18
   H(+) + ATP + beta-nicotinamide D-ribonucleotide ⇌ diphosphate(3-) + NAD(+)  (intracellular)
   Genes: nadD
   KEGG R00137

12. ATP:NAD+ 2'-phosphotransferase (MNXR3759_i), EC 2.7.1.23
   H(+) + NADP(+) + ADP ⇌ ATP + NAD(+)  (intracellular)
   Genes: PSPTO_RS19645 or sthA or PSPTO_RS28320
   KEGG R00104

13. NADPH:NAD+ oxidoreductase (MNXR3771_i), EC 1.6.1.1, 1.6.1.2
   NADPH + NAD(+) ⇌ NADH(2-) + NADP(+)  (intracellular)
   Genes: sthA or PSPTO_RS28320 or PSPTO_RS19645
   KEGG R00112

14. Nicotinate D-ribonucleotide:diphosphate phosphoribosyltransferase (MNXR55749_i), EC 2.4.2.11
   H(+) + nicotinate + 5-phosphoribosyl diphosphate ⇌ diphosphate(3-) + nicotinate beta-D-ribonucleotide  (intracellular)
   Genes: pncB
   KEGG R01724

15. Nicotinamide ribonucleotide phosphohydrolase (MNXR15016_i), EC 3.1.3.5
   H2O + beta-nicotinamide D-ribonucleotide ⇌ beta-nicotinamide D-riboside + phosphate  (intracellular)
   Genes: surE or PSPTO_RS11810 or PSPTO_RS15755
   KEGG R02323

16. N-ribosylnicotinamide ribohydrolase (MNXR56074_i), EC 3.2.2.1, 3.2.2.3
   H(+) + nicotinamide + beta-D-ribose ⇌ beta-nicotinamide D-riboside + H2O  (intracellular)
   Genes: PSPTO_RS12320
   KEGG R01273

17. Nicotinamide amidohydrolase (MNXR3835_i), EC 3.5.1.19
   H2O + nicotinamide ⇌ NH4(+) + nicotinate  (intracellular)
   Genes: pncA
   KEGG R01268

18. glycerone phosphate:iminosuccinate alkyltransferase (cyclizing) (MNXR55871_i), EC 2.5.1.72
   Iminoaspartate + glycerone phosphate ⇌ 2 H2O + quinolinate(2-) + phosphate  (intracellular)
   Genes: nadA
   KEGG R04292

Genes: nudC, nadB, nadA, nadC, surE, PSPTO_RS11810, PSPTO_RS15755, nadD, nadE, pncB, pncA, PSPTO_RS12320, PSPTO_RS19645, sthA, PSPTO_RS28320